Glutamate metabolism in an organism or community that the file does not name
Subsystem of NT5042 (franciscozorrilla/melanie_screen_GEMs), a genome-scale metabolic model of an organism or community that the file does not name. It holds 4 reactions and 5 genes.
The model file names no subsystems; reactions are grouped by the subsystem or pathway that their identifiers have in BiGG, VMH, KEGG or MetaCyc, so a group may be only a fragment of its pathway.

- ATP + L-Glutamate + Ammonium → ADP + L-Glutamine + H+ + Phosphate in the cytosol. Glutamine synthetase (EC 6.3.1.2), encoded by NC_014334_2_1496 or NC_014334_2_445.
- 2-Oxoglutarate + L-Glutamine + H+ + Nicotinamide adenine dinucleotide - reduced → 2 L-Glutamate + Nicotinamide adenine dinucleotide in the cytosol. Glutamate synthase  NADH2 (EC 1.4.1.14), encoded by NC_014334_2_2292.
- L-Glutamate + H2O + Nicotinamide adenine dinucleotide phosphate ⇌ 2-Oxoglutarate + H+ + Nicotinamide adenine dinucleotide phosphate - reduced + Ammonium in the cytosol. Glutamate dehydrogenase (NADP) (EC 1.4.1.4), encoded by NC_014334_2_521.
- 2-Oxoglutarate + L-Glutamine + H+ + Nicotinamide adenine dinucleotide phosphate - reduced → 2 L-Glutamate + Nicotinamide adenine dinucleotide phosphate in the cytosol. Glutamate synthase (NADPH) (EC 1.4.1.13), encoded by NC_014334_2_2293 or (NC_014334_2_2292 and NC_014334_2_2293).